Cardiolipin Biosynthesis CL(18:4(6Z,9Z,12Z,15Z)/14:0/22:5(7Z,10Z,13Z,16Z,19Z)/22:6(4Z,7Z,10Z,13Z,16Z,19Z)) (SMP0219032)

Organism: Homo sapiens
Category: Metabolite Pathway / Metabolic

Description
Cardiolipin (CL) is an important component of the inner mitochondrial membrane where it constitutes about 20% of the total lipid composition. It is essential for the optimal function of numerous enzymes that are involved in mitochondrial energy metabolism (Wikipedia). Cardiolipin biosynthesis occurs mainly in the mitochondria, but there also exists an alternative synthesis route for CDP-diacylglycerol that takes place in the endoplasmic reticulum. This second route may supplement this pathway. All membrane-localized enzymes are coloured dark green in the image. First, dihydroxyacetone phosphate (or glycerone phosphate) from glycolysis is used by the cytosolic enzyme glycerol-3-phosphate dehydrogenase [NAD(+)] to synthesize sn-glycerol 3-phosphate. Second, the mitochondrial outer membrane enzyme glycerol-3-phosphate acyltransferase esterifies an acyl-group to the sn-1 position of sn-glycerol 3-phosphate to form 1-acyl-sn-glycerol 3-phosphate (lysophosphatidic acid or LPA). Third, the enzyme 1-acyl-sn-glycerol-3-phosphate acyltransferase converts LPA into phosphatidic acid (PA or 1,2-diacyl-sn-glycerol 3-phosphate) by esterifying an acyl-group to the sn-2 position of the glycerol backbone. PA is then transferred to the inner mitochondrial membrane to continue cardiolipin synthesis. Fourth, magnesium-dependent phosphatidate cytidylyltransferase catalyzes the conversion of PA into CDP-diacylglycerol. Fifth, CDP-diacylglycerol--glycerol-3-phosphate 3-phosphatidyltransferase synthesizes phosphatidylglycerophosphate (PGP). Sixth, phosphatidylglycerophosphatase and protein-tyrosine phosphatase dephosphorylates PGP to form phosphatidylglycerol (PG). Last, cardiolipin synthase catalyzes the synthesis of cardiolipin by transferring a phosphatidyl group from a second CDP-diacylglycerol to PG. It requires a divalent metal cation cofactor.

Proteins
Glycerol-3-phosphate dehydrogenase [NAD(+)], cytoplasmic (GPD1, P21695); 1-Acyl-sn-glycerol-3-phosphate acyltransferase epsilon (AGPAT5, Q9NUQ2); Phosphatidate cytidylyltransferase 2 (CDS2, O95674); CDP-diacylglycerol--glycerol-3-phosphate 3-phosphatidyltransferase, mitochondrial (PGS1, Q32NB8); Phosphatidylglycerophosphatase and protein-tyrosine phosphatase 1 (PTPMT1, Q8WUK0); Cardiolipin synthase (CRLS1, Q9UJA2); Glycerol-3-phosphate acyltransferase

Genes in the diagram
GPAM

Metabolites
CDP-DG(22:5(7Z,10Z,13Z,16Z,19Z)/22:6(4Z,7Z,10Z,13Z,16Z,19Z)); Coenzyme A; Cytidine monophosphate; Cytidine triphosphate; Dihydroxyacetone phosphate; Glycerol 3-phosphate; Hydrogen Ion; LysoPA(18:4(6Z,9Z,12Z,15Z)/0:0); NAD; NADH; PA(18:4(6Z,9Z,12Z,15Z)/14:0); PG(16:0/16:0); Phosphate; Pyrophosphate; Stearidonoyl-CoA; Tetradecanoyl-CoA ; Water

Reactions among these elements
1. Dihydroxyacetone phosphate + NADH => Glycerol 3-phosphate + NAD; catalysed by Glycerol-3-phosphate dehydrogenase [NAD(+)], cytoplasmic (GPD1)
2. Stearidonoyl-CoA + Glycerol 3-phosphate => Coenzyme A + LysoPA(18:4(6Z,9Z,12Z,15Z)/0:0); catalysed by Glycerol-3-phosphate acyltransferase (GPAM)

References
PMID 16678169, PMID 21173190, PMID 22409430, PMID 18238778, PMID 16460752, PMID 24549054, PMID 7772607, PMID 14702039, PMID 17974005